AGORA2 Staphylococcus aureus M0367: Beta-alanine metabolism
Organism: Staphylococcus aureus M0367
4 reactions and 3 genes.

1. Aminobutyraldehyde Dehydrogenase, EC 1.2.1.-, 1.2.1.19, 1.2.1.3
   4-Aminobutanal + H2O + NAD+ -> 4-Aminobutanoate + 2 H+ + NADH  (cytosol)
   Genes: UI1_RS05400 or UI1_RS04515

2. 4-Aminobutyraldehyde:nad[c]+ oxidoreductase, EC 1.2.1.3
   4-Aminobutanal + H2O + NADP+ <-> 4-Aminobutanoate + 2 H+ + NADPH  (cytosol)
   Genes: UI1_RS04515 or UI1_RS05400

3. Aspartate 1-Decarboxylase, EC 4.1.1.11, 4.1.1.15
   L-aspartate + H+ -> beta-alanine + CO2  (cytosol)
   Genes: 1158526.3.729.peg

4. Beta-Aminopropion Aldehyde:NAD+ Oxidoreductase
   beta-Aminopropion aldehyde + H2O + NAD+ -> beta-alanine + 2 H+ + NADH  (cytosol)
   Genes: UI1_RS05400 or UI1_RS04515

Genes: UI1_RS05400, UI1_RS04515, 1158526.3.729.peg